D-Glutamine and D-glutamate metabolism in Mus musculus
Subsystem of Path2Models BMID000000141688, a genome-scale metabolic model of Mus musculus. It holds 4 reactions and 8 genes.
The model assigns no subsystems; reactions are grouped by the KEGG pathway of their KEGG reaction, so a group may be only a fragment of its pathway. Arrows are two-way because the pipeline did not curate directions.

1. L-Glutamine amidohydrolase, EC 1.4.1.13, 1.4.7.1, 3.5.1.2, 3.5.1.38, 4.3.3.6, 6.3.5.4, 6.3.5.5
   H2O + L-glutamine zwitterion <=> NH4(+) + L-glutamate  (intracellular)
   Genes: Gls or Gls2 or Glul or MetaCyc_MGI_95752_MONOMER or MetaCyc_MGI_2143539_MONOMER
   KEGG R00256

2. L-glutamate:NAD+ oxidoreductase (deaminating), EC 1.4.1.2, 1.4.1.3, 1.4.1.4
   H2O + NAD(+) + L-glutamate <=> H(+) + NADH(2-) + NH4(+) + 2-oxoglutarate  (intracellular)
   Genes: Glud1
   KEGG R00243

3. L-Glutamate:NADP+ oxidoreductase (deaminating), EC 1.4.1.13, 1.4.1.2, 1.4.1.3, 1.4.1.4
   H2O + NADP(+) + L-glutamate <=> H(+) + NH4(+) + 2-oxoglutarate + NADPH  (intracellular)
   Genes: Glud1 or MetaCyc_MGI_95754_MONOMER or MetaCyc_MGI_95753_MONOMER
   KEGG R00248

4. D-Glutamine amidohydrolase, EC 3.5.1.2, 3.5.1.35, 3.5.1.38
   NH4(+) + D-glutamate <=> D-glutamine + H2O  (intracellular)
   Genes: Gls or Gls2
   KEGG R01579